One subsystem of Path2Models BMID000000140296, a genome-scale metabolic model of Paludibacter propionicigenes (strain DSM 17365 / JCM 13257 / WB4): 27 reactions and 50 genes.
The model assigns no subsystems; reactions are grouped by the KEGG pathway of their KEGG reaction, so a group may be only a fragment of its pathway. Arrows are two-way because the pipeline did not curate directions.

1. Succinate:CoA ligase (ADP-forming), EC 6.2.1.4, 6.2.1.5
   ADP + phosphate + succinyl-CoA(5-) ⇌ CoA + succinate(2-) + ATP  (intracellular)
   Genes: Palpr_1414 or Palpr_1415
   KEGG R00405

2. Succinate:(acceptor) oxidoreductase, EC 1.3.5.1, 1.3.99.1
   H(+) + succinate(2-) + FAD ⇌ H(+) + FADH2 + fumarate(2-)  (intracellular)
   Genes: Palpr_2980 or Palpr_2981 or Palpr_2983
   KEGG R00408

3. (S)-malate hydro-lyase (fumarate-forming), EC 4.2.1.2
   H2O + fumarate(2-) ⇌ (S)-malate  (intracellular)
   Genes: Palpr_1879 or MetaCyc_GHIQ_1925_MONOMER
   KEGG R01082

4. (S)-malate:NAD+ oxidoreductase, EC 1.1.1.299, 1.1.1.37, 1.1.1.38
   H(+) + NADH(2-) + oxaloacetate ⇌ NAD(+) + (S)-malate  (intracellular)
   Genes: Palpr_2611 or MetaCyc_GHIQ_2671_MONOMER
   KEGG R00342

5. succinyl-CoA:malate CoA-transferase, EC 2.8.3.-
   succinyl-CoA(5-) + (S)-malate ⇌ (S)-malyl-CoA + succinate(2-)  (intracellular)
   Genes: Palpr_1414 or Palpr_1415
   KEGG R00406

6. 5-methyltetrahydrofolate:NAD+ oxidoreductase, EC 1.5.1.20
   H(+) + NADH(2-) + (6R)-5,10-methylenetetrahydrofolate ⇌ 5-methyltetrahydrofolate(2-) + NAD(+)  (intracellular)
   Genes: Palpr_1668 or MetaCyc_GHIQ_1707_MONOMER
   KEGG R07168

7. (S)-3-Hydroxybutanoyl-CoA:NAD+ oxidoreductase, EC 1.1.1.157, 1.1.1.211, 1.1.1.35
   H(+) + NADH(2-) + acetoacetyl-CoA(4-) ⇌ (S)-3-hydroxybutanoyl-CoA(4-) + NAD(+)  (intracellular)
   Genes: Palpr_2065
   KEGG R01975

8. (S)-3-Hydroxybutanoyl-CoA hydro-lyase, EC 4.2.1.-, 4.2.1.116, 4.2.1.17, 4.2.1.55
   H2O + crotonoyl-CoA(4-) ⇌ (S)-3-hydroxybutanoyl-CoA(4-)  (intracellular)
   KEGG R03026

9. isocitrate hydro-lyase (cis-aconitate-forming), EC 4.2.1.3
   H2O + cis-aconitate(3-) ⇌ isocitrate(3-)  (intracellular)
   Genes: Palpr_1041
   KEGG R01900

10. Isocitrate:NADP+ oxidoreductase (decarboxylating), EC 1.1.1.42
   CO(2) + 2-oxoglutarate + NADPH ⇌ NADP(+) + isocitrate(3-)  (intracellular)
   Genes: Palpr_1044
   KEGG R00267

11. 5,10-methylenetetrahydrofolate:NADP+ oxidoreductase, EC 1.5.1.5
   (6R)-5,10-methylenetetrahydrofolate + NADP(+) ⇌ (6R)-5,10-methenyltetrahydrofolate + NADPH  (intracellular)
   Genes: Palpr_1228 or MetaCyc_GHIQ_1257_MONOMER
   KEGG R01220

12. 5,10-Methenyltetrahydrofolate 5-hydrolase (decyclizing), EC 3.5.4.9, 6.3.4.3
   H2O + (6R)-5,10-methenyltetrahydrofolate ⇌ H(+) + 10-formyltetrahydrofolate(2-)  (intracellular)
   Genes: Palpr_1228 or MetaCyc_GHIQ_1257_MONOMER
   KEGG R01655

13. Formate:tetrahydrofolate ligase (ADP-forming), EC 3.5.4.9, 6.3.4.3
   ATP + formate + (6S)-5,6,7,8-tetrahydrofolate ⇌ 10-formyltetrahydrofolate(2-) + ADP + phosphate  (intracellular)
   Genes: Palpr_0538 or Palpr_2056 or Palpr_2157 or MetaCyc_GHIQ_1257_MONOMER
   KEGG R00943

14. citrate hydro-lyase (cis-aconitate-forming), EC 4.2.1.3, 4.2.1.4
   H2O + cis-aconitate(3-) ⇌ citrate  (intracellular)
   Genes: Palpr_1041 or MetaCyc_GHIQ_1064_MONOMER
   KEGG R01325

15. acetyl-CoA:oxaloacetate C-acetyltransferase [(pro-S)-carboxymethyl-forming, ADP-phosphorylating], EC 2.3.3.8, 4.1.3.6
   CoA + citrate + ATP ⇌ acetyl-CoA(4-) + oxaloacetate + ADP + phosphate  (intracellular)
   Genes: Palpr_1042
   KEGG R00352

16. Acetate:CoA ligase (AMP-forming), EC 6.2.1.1
   diphosphate(3-) + AMP + acetyl-CoA(4-) ⇌ CoA + acetate + ATP  (intracellular)
   Genes: Palpr_2011
   KEGG R00235

17. ATP:acetate phosphotransferase, EC 2.7.2.1, 2.7.2.15
   acetyl phosphate(2-) + ADP ⇌ acetate + ATP  (intracellular)
   Genes: Palpr_2063 or Palpr_2064 or MetaCyc_GHIQ_2116_MONOMER or MetaCyc_GHIQ_2117_MONOMER
   KEGG R00315

18. acetyl-CoA:phosphate acetyltransferase, EC 2.3.1.8
   CoA + acetyl phosphate(2-) ⇌ acetyl-CoA(4-) + phosphate  (intracellular)
   Genes: Palpr_2066 or MetaCyc_GHIQ_2119_MONOMER
   KEGG R00230

19. Acetyl-CoA:carbon-dioxide ligase (ADP-forming), EC 6.4.1.2
   H(+) + malonyl-CoA(5-) + ADP + phosphate ⇌ acetyl-CoA(4-) + ATP + bicarbonate  (intracellular)
   Genes: Palpr_0531
   KEGG R00742

20. Pyruvate:carbon-dioxide ligase (ADP-forming), EC 6.4.1.1
   pyruvate + ATP + bicarbonate ⇌ H(+) + oxaloacetate + ADP + phosphate  (intracellular)
   Genes: Palpr_0912 or Palpr_1268 or MetaCyc_GHIQ_545_MONOMER or MetaCyc_GHIQ_932_MONOMER
   KEGG R00344

21. phosphate:oxaloacetate carboxy-lyase (adding phosphate;phosphoenolpyruvate-forming), EC 4.1.1.31
   H(+) + oxaloacetate + phosphate ⇌ CO(2) + H2O + phosphoenolpyruvate  (intracellular)
   Genes: Palpr_2112
   KEGG R00345

22. 2-oxoglutarate:ferredoxin oxidoreductase (decarboxylating), EC 1.2.7.3
   2 H(+) + CO(2) + 2 reduced ferredoxin + succinyl-CoA(5-) ⇌ CoA + 2 oxidized ferredoxin + 2-oxoglutarate  (intracellular)
   Genes: Palpr_0518 or Palpr_0519 or Palpr_0520 or Palpr_0521 or Palpr_1927 or Palpr_1928 or Palpr_2286
   KEGG R01197

23. pyruvate:ferredoxin 2-oxidoreductase (CoA-acetylating), EC 1.2.7.-, 1.2.7.1
   H(+) + CO(2) + reduced ferredoxin + acetyl-CoA(4-) ⇌ CoA + oxidized ferredoxin + pyruvate  (intracellular)
   Genes: Palpr_2286 or Palpr_0370 or MetaCyc_GHIQ_381_MONOMER
   KEGG R01196

24. ATP:pyruvate,phosphate phosphotransferase, EC 2.7.9.1
   pyruvate + ATP + phosphate ⇌ H(+) + diphosphate(3-) + AMP + phosphoenolpyruvate  (intracellular)
   Genes: Palpr_0100 or MetaCyc_GHIQ_103_MONOMER
   KEGG R00206

25. ATP:pyruvate,water phosphotransferase, EC 2.7.9.2
   H2O + pyruvate + ATP ⇌ 2 H(+) + AMP + phosphoenolpyruvate + phosphate  (intracellular)
   Genes: Palpr_2245 or MetaCyc_GHIQ_2404_MONOMER
   KEGG R00199

26. (R)-Methylmalonyl-CoA CoA-carbonylmutase, EC 5.4.99.2
   succinyl-CoA(5-) ⇌ (R)-methylmalonyl-CoA(5-)  (intracellular)
   Genes: Palpr_1030 or Palpr_1031
   KEGG R00833

27. Methylmalonyl-CoA epimerase, EC 5.1.99.1
   (R)-methylmalonyl-CoA(5-) ⇌ (S)-methylmalonyl-CoA(5-)  (intracellular)
   Genes: Palpr_0393
   KEGG R02765

Genes: Palpr_2011, Palpr_0518, Palpr_0519, Palpr_0520, Palpr_0521, Palpr_1927, Palpr_1928, Palpr_2286, Palpr_1414, Palpr_1415, Palpr_1879, MetaCyc_GHIQ_1925_MONOMER, Palpr_1041, MetaCyc_GHIQ_1064_MONOMER, Palpr_2611, MetaCyc_GHIQ_2671_MONOMER, Palpr_0912, Palpr_1268, MetaCyc_GHIQ_545_MONOMER, MetaCyc_GHIQ_932_MONOMER, Palpr_1030, Palpr_1031, Palpr_0393, Palpr_2066, MetaCyc_GHIQ_2119_MONOMER, Palpr_2063, Palpr_2064, MetaCyc_GHIQ_2116_MONOMER, MetaCyc_GHIQ_2117_MONOMER, Palpr_1044, Palpr_0100, MetaCyc_GHIQ_103_MONOMER, Palpr_0531, Palpr_2980, Palpr_2981, Palpr_2983, Palpr_1668, MetaCyc_GHIQ_1707_MONOMER, Palpr_1228, MetaCyc_GHIQ_1257_MONOMER, Palpr_2065, Palpr_0538, Palpr_2056, Palpr_2157, Palpr_0370, MetaCyc_GHIQ_381_MONOMER, Palpr_1042, Palpr_2112, Palpr_2245, MetaCyc_GHIQ_2404_MONOMER

Subsystem: Carbon fixation pathways in prokaryotes